A KEGG organism pathway
Organism: Ehrlichia chaffeensis West Paces (Prokaryotes > Bacteria > Alphaproteobacteria > Ehrlichia)
The steps and any description are KEGG's general ones. This genome's genes are matched to them by orthology.

[Reaction sequence 1 (genes listed for only part of it)]
1. Tetrahydrofolate <=> 5,10-Methylenetetrahydrofolate. 5,10-Methylenetetrahydrofolate + Glycine + H2O <=> Tetrahydrofolate + L-Serine (R00945, EC 2.1.2.1). Catalysed by glycine hydroxymethyltransferase: ECHWP_0258.
2. 5,10-Methylenetetrahydrofolate <=> 5,10-Methenyltetrahydrofolate. 5,10-Methylenetetrahydrofolate + NADP+ <=> 5,10-Methenyltetrahydrofolate + NADPH (R01220, EC 1.5.1.5). Catalysed by methylenetetrahydrofolate dehydrogenase (NADP+) / methenyltetrahydrofolate cyclohydrolase: ECHWP_0270.
3. 5,10-Methenyltetrahydrofolate <=> 10-Formyltetrahydrofolate. 5,10-Methenyltetrahydrofolate + H2O <=> 10-Formyltetrahydrofolate + H+ (R01655, EC 3.5.4.9). Catalysed by methylenetetrahydrofolate dehydrogenase (NADP+) / methenyltetrahydrofolate cyclohydrolase: ECHWP_0270.
4. 10-Formyltetrahydrofolate <=> Tetrahydrofolate. Reaction R00943. No gene is listed for this step.

[Further reactions]
  L-Methionine => S-Adenosyl-L-methionine. Orthophosphate + Diphosphate + S-Adenosyl-L-methionine <=> ATP + L-Methionine + H2O (R00177, EC 2.5.1.6). Catalysed by S-adenosylmethionine synthetase: metK (ECHWP_0014).
  5,10-Methylenetetrahydrofolate <=> Tetrahydrofolate. 5,10-Methylenetetrahydrofolate + dUMP + NADPH + H+ <=> Tetrahydrofolate + dTMP + NADP+ (R06613, EC 2.1.1.148). Catalysed by thymidylate synthase (FAD): thyX (ECHWP_0264).
  Folinic acid => 5,10-Methenyltetrahydrofolate. ATP + Folinic acid + H+ <=> ADP + Orthophosphate + 5,10-Methenyltetrahydrofolate (R02301, EC 6.3.3.2). Catalysed by 5-formyltetrahydrofolate cyclo-ligase: ECHWP_0471.
  5,10-Methenyltetrahydrofolate => Tetrahydrofolate. 5'-Phosphoribosylglycinamide + 5,10-Methenyltetrahydrofolate + H2O <=> 5'-Phosphoribosyl-N-formylglycinamide + Tetrahydrofolate (R04326, EC 2.1.2.2). Catalysed by phosphoribosylglycinamide formyltransferase 1: purN (ECHWP_0310).
  10-Formyltetrahydrofolate <=> Tetrahydrofolate. 10-Formyltetrahydrofolate + 5'-Phosphoribosylglycinamide <=> Tetrahydrofolate + 5'-Phosphoribosyl-N-formylglycinamide (R04325, EC 2.1.2.2). Catalysed by phosphoribosylglycinamide formyltransferase 1: purN.
  10-Formyltetrahydrofolate <=> Tetrahydrofolate. 10-Formyltetrahydrofolate + 1-(5'-Phosphoribosyl)-5-amino-4-imidazolecarboxamide <=> Tetrahydrofolate + 1-(5'-Phosphoribosyl)-5-formamido-4-imidazolecarboxamide (R04560, EC 2.1.2.3). Catalysed by phosphoribosylaminoimidazolecarboxamide formyltransferase / IMP cyclohydrolase: purH (ECHWP_0098).

[Other genes on the map]
  ECHWP_0440: dihydrolipoyl dehydrogenase [K00382; EC 1.8.1.4]
  ECHWP_0870: dihydrolipoyl dehydrogenase [K00382; EC 1.8.1.4]

The pathway described above: One carbon pool by folate - Ehrlichia chaffeensis West Paces
KEGG pathway echp00670
Class: Metabolism > Metabolism of cofactors and vitamins
